Methane metabolism in Blautia sp. An249
Subsystem of 1965603.0 (lanl/friendlyNets), a genome-scale metabolic model of Blautia sp. An249. It holds 5 reactions and 6 genes.
The model file names no subsystems; reactions are grouped by the subsystem or pathway that their identifiers have in BiGG, VMH, KEGG or MetaCyc, so a group may be only a fragment of its pathway.

1. methanol:NAD+ oxidoreductase (rxn00430_c0), EC 1.1.1.244
   Methanol + NAD => NADH + Formaldehyde + H+  (cytosol)

2. S-(hydroxymethyl)glutathione synthase (rxn04791_c0), EC 4.4.1.22
   Formaldehyde + GSH <=> S-(Hydroxymethyl)glutathione  (cytosol)

3. ATP:D-fructose-6-phosphate 1-phosphotransferase (rxn00545_c0), EC 2.7.1.11
   D-fructose-6-phosphate + ATP => D-fructose-1,6-bisphosphate + ADP + H+  (cytosol)
   Genes: WP_087224272.1 or WP_087225635.1 or WP_087225818.1 or WP_087224775.1

4. D-Fructose-1,6-bisphosphate 1-phosphohydrolase (rxn00549_c0), EC 3.1.3.11
   H2O + D-fructose-1,6-bisphosphate => Phosphate + D-fructose-6-phosphate  (cytosol)
   Genes: WP_087222766.1

5. D-fructose-1,6-bisphosphate D-glyceraldehyde-3-phosphate-lyase (glycerone-phosphate-forming) (rxn00786_c0), EC 4.1.2.13
   D-fructose-1,6-bisphosphate <=> Glycerone-phosphate + Glyceraldehyde3-phosphate  (cytosol)
   Genes: WP_087225821.1

Genes: WP_087224272.1, WP_087225635.1, WP_087225818.1, WP_087224775.1, WP_087222766.1, WP_087225821.1